Cardiolipin Biosynthesis CL(a-13:0/a-17:0/i-18:0/i-15:0) (SMP0044512, PW045416)

Organism: Homo sapiens
Category: Disease

Summary
Cardiolipin (CL) is an important component of the inner mitochondrial membrane where it constitutes about 20% of the total lipid composition. It is essential for the optimal function of numerous enzymes that are involved in mitochondrial energy metabolism. (Wikipedia) Cardiolipin biosynthesis occurs mainly in the mitochondria, but there also exists an alternative synthesis route for CDP-diacylglycerol that takes place in the endoplasmic reticulum. This second route may supplement this pathway. All membrane-localized enzymes are coloured dark green in the image. First, dihydroxyacetone phosphate (or glycerone phosphate) from glycolysis is used by the cytosolic enzyme glycerol-3-phosphate dehydrogenase [NAD(+)] to synthesize sn-glycerol 3-phosphate. Second, the mitochondrial outer membrane enzyme glycerol-3-phosphate acyltransferase esterifies an acyl-group to the sn-1 position of sn-glycerol 3-phosphate to form 1-acyl-sn-glycerol 3-phosphate (lysophosphatidic acid or LPA). Third, the enzyme 1-acyl-sn-glycerol-3-phosphate acyltransferase converts LPA into phosphatidic acid (PA or 1,2-diacyl-sn-glycerol 3-phosphate) by esterifying an acyl-group to the sn-2 position of the glycerol backbone. PA is then transferred to the inner mitochondrial membrane to continue cardiolipin synthesis. Fourth, magnesium-dependent phosphatidate cytidylyltransferase catalyzes the conversion of PA into CDP-diacylglycerol. Fifth, CDP-diacylglycerol--glycerol-3-phosphate 3-phosphatidyltransferase synthesizes phosphatidylglycerophosphate (PGP). Sixth, phosphatidylglycerophosphatase and protein-tyrosine phosphatase dephosphorylates PGP to form phosphatidylglycerol (PG). Last, cardiolipin synthase catalyzes the synthesis of cardiolipin by transferring a phosphatidyl group from a second CDP-diacylglycerol to PG. It requires a divalent metal cation cofactor. Newly synthesized cardiolipins undergo remodeling, a process carried out by the enzyme tafazzin. A mutated tafazzin gene disrupts this post-synthetic remodeling and causes Barth syndrome (BTHS), an X-linked human disease (PMID: 16973164). BTHS patients seem to lack acyl specificity and consequently, many potential cardiolipin species can exist (PMID: 16226238).

Reactions
1. NADH + Dihydroxyacetone phosphate + Hydrogen Ion => NAD + Glycerol 3-phosphate; enzyme: Glycerol-3-phosphate dehydrogenase [NAD(+)], cytoplasmic (GPD1)
2. Anteisotridecanoyl-CoA + Glycerol 3-phosphate => Coenzyme A + LPA(a-13:0/0:0); enzyme: Glycerol-3-phosphate acyltransferase 1, mitochondrial (GPAM)
3. Anteisoheptadecanoyl-CoA + LPA(a-13:0/0:0) => Coenzyme A + PA(a-13:0/a-17:0); enzyme: 1-acyl-sn-glycerol-3-phosphate acyltransferase epsilon (AGPAT5)
4. Cytidine triphosphate + PA(a-13:0/a-17:0) => CDP-DG(a-13:0/a-17:0) + Pyrophosphate; enzyme: Phosphatidate cytidylyltransferase 2 (CDS2); EC 2.7.7.41
5. CDP-DG(a-13:0/a-17:0) + Glycerol 3-phosphate => Cytidine monophosphate + PGP(a-13:0/a-17:0); enzyme: CDP-diacylglycerol--glycerol-3-phosphate 3-phosphatidyltransferase, mitochondrial (PGS1); EC 2.7.8.5
6. Water + PGP(a-13:0/a-17:0) => PG(a-13:0/a-17:0) + Phosphate; enzyme: Phosphatidylglycerophosphatase and protein-tyrosine phosphatase 1 (PTPMT1)
7. PG(a-13:0/a-17:0) + CDP-DG(i-18:0/i-15:0) => Cytidine monophosphate + CL(a-13:0/a-17:0/i-18:0/i-15:0); enzyme: Cardiolipin synthase (CRLS1)

Linked pathways
Glycolysis via Dihydroxyacetone phosphate

Proteins
Phosphatidate cytidylyltransferase 2 (CDS2, O95674); Cardiolipin synthase (CRLS1, Q9UJA2); CDP-diacylglycerol--glycerol-3-phosphate 3-phosphatidyltransferase, mitochondrial (PGS1, Q32NB8); Glycerol-3-phosphate acyltransferase 1, mitochondrial (GPAM, Q9HCL2); Glycerol-3-phosphate dehydrogenase [NAD(+)], cytoplasmic (GPD1, P21695); Phosphatidylglycerophosphatase and protein-tyrosine phosphatase 1 (PTPMT1, Q8WUK0); 1-acyl-sn-glycerol-3-phosphate acyltransferase epsilon (AGPAT5, Q9NUQ2)

Metabolites
Anteisoheptadecanoyl-CoA; Anteisotridecanoyl-CoA; CDP-DG(a-13:0/a-17:0); CDP-DG(i-18:0/i-15:0); CL(a-13:0/a-17:0/i-18:0/i-15:0); Coenzyme A; Cytidine monophosphate; Cytidine triphosphate; Dihydroxyacetone phosphate; Glycerol 3-phosphate; Hydrogen Ion; LPA(a-13:0/0:0); NAD; NADH; PA(a-13:0/a-17:0); PG(a-13:0/a-17:0); PGP(a-13:0/a-17:0); Phosphate; Pyrophosphate; Water

References
PMID 16678169, PMID 21173190, PMID 22409430, PMID 18238778, PMID 16460752, PMID 24549054, PMID 7772607, PMID 14702039, PMID 17974005